workspaceFinalTests12thSep (franciscozorrilla/Chalmers-iGEM2018): Starch and sucrose metabolism
Organism: an organism or community that the file does not name
29 reactions and 27 genes.

1. HMR_4122, EC 1.1.1.22
   H2O + 2 NAD+ + UDP-glucose → 2 H+ + 2 NADH + UDP-glucuronate  (system)
   Genes: UGDH

2. HMR_4837, EC 3.2.1.28
   H2O + trehalose → 2 glucose  (system)
   Genes: TREH or PGGHG

3. HMR_9727, EC 2.4.1.11
   UDP-glucose → UDP + glycogen  (system)
   Genes: GYS1 or GYS2 or PPP1R3B or PPP1R3C

4. HMR_8568, EC 3.2.1.1
   H2O + maltodecaose → fructose + maltononaose  (system)
   Genes: LYZL1 or AMY1B or AMY1C or AMY1A or AMY2B or AMY2A

5. Alpha-Amylase, EC 3.2.1.1
   2 H2O + maltononaose → 2 fructose + maltoheptaose  (system)
   Genes: LYZL1 or AMY1B or AMY1C or AMY1A or AMY2B or AMY2A

6. Alpha-Amylase, EC 3.2.1.1
   H2O + maltoheptaose → fructose + maltohexaose  (system)
   Genes: LYZL1 or AMY1B or AMY1C or AMY1A or AMY2B or AMY2A

7. Alpha-Amylase, EC 3.2.1.1
   H2O + maltohexaose → fructose + maltopentaose  (system)
   Genes: LYZL1 or AMY1B or AMY1C or AMY1A or AMY2B or AMY2A

8. Alpha-Amylase, EC 3.2.1.1
   H2O + maltopentaose → fructose + maltotetraose  (system)
   Genes: LYZL1 or AMY1B or AMY1C or AMY1A or AMY2B or AMY2A

9. Alpha-Amylase, EC 3.2.1.1
   H2O + maltotetraose → fructose + maltotriose  (system)
   Genes: LYZL1 or AMY1B or AMY1C or AMY1A or AMY2B or AMY2A

10. HMR_8581, EC 3.2.1.1, 3.2.1.20
   H2O + maltotriose → glucose + maltose  (system)
   Genes: GANC or MGAM or LYZL1 or AMY1B or AMY1C or AMY1A or AMY2B or AMY2A or GAA

11. HMR_3989, EC 3.2.1.20
   H2O + maltose → 2 glucose  (system)
   Genes: CAPN3 or GAA or ENSG00000179087 or GANC or MGAM or GANC or MGAM or GAA

12. Alpha-Amylase, EC 3.2.1.1
   H2O + maltose → 2 fructose  (system)
   Genes: LYZL1 or AMY1B or AMY1C or AMY1A or AMY2B or AMY2A

13. Alpha-Amylase, EC 3.2.1.1
   H2O + maltotriose → fructose + maltose  (system)
   Genes: LYZL1 or AMY1B or AMY1C or AMY1A or AMY2B or AMY2A

14. Alpha-Amylase, EC 3.2.1.1
   H2O + maltotetraose → glucose + maltotriose  (system)
   Genes: LYZL1 or AMY1B or AMY1C or AMY1A or AMY2B or AMY2A

15. Alpha-Amylase, EC 3.2.1.1
   H2O + maltopentaose → glucose + maltotetraose  (system)
   Genes: LYZL1 or AMY1B or AMY1C or AMY1A or AMY2B or AMY2A

16. Alpha-Amylase, EC 3.2.1.1
   H2O + maltohexaose → glucose + maltopentaose  (system)
   Genes: LYZL1 or AMY1B or AMY1C or AMY1A or AMY2B or AMY2A

17. Alpha-Amylase, EC 3.2.1.1
   H2O + maltoheptaose → glucose + maltohexaose  (system)
   Genes: LYZL1 or AMY1B or AMY1C or AMY1A or AMY2B or AMY2A

18. Alpha-Amylase, EC 3.2.1.1
   2 H2O + maltononaose → 2 glucose + maltoheptaose  (system)
   Genes: LYZL1 or AMY1B or AMY1C or AMY1A or AMY2B or AMY2A

19. HMR_8569, EC 3.2.1.1
   H2O + maltodecaose → glucose + maltononaose  (system)
   Genes: LYZL1 or AMY1B or AMY1C or AMY1A or AMY2B or AMY2A

20. HMR_8583, EC 3.2.1.3
   8 H2O + starch structure 1 → 8 glucose + starch structure 2  (system)
   Genes: MGAM

21. HMR_8584, EC 3.2.1.10
   H2O + starch structure 2 → glucose + maltose  (system)
   Genes: SI

22. HMR_5395, EC 2.4.1.186
   glycogenin + 8 UDP-glucose → glycogenin G8 + 8 UDP  (system)
   Genes: GYG2 or GYG1

23. HMR_5396, EC 2.4.1.11
   glycogenin G8 + 3 UDP-glucose → glycogenin G11 + 3 UDP  (system)
   Genes: GYG2 or GYS1 or GYS2 or GYG1

24. HMR_5397, EC 2.4.1.18
   glycogenin G11 → glycogenin G4G7  (system)
   Genes: GBE1

25. HMR_5398, EC 2.4.1.1
   glycogenin G4G7 + 3 Pi → 3 glucose-1-phosphate + glycogenin G4G4  (system)
   Genes: PYGM or PYGL or PYGB

26. 3-Phospho-D-Glyceroyl-Phosphate:Alpha-D-Glucose-1-Phosphate 6-Phosphotransferase, EC 2.7.1.106
   1,3-bisphospho-D-glycerate + glucose-1-phosphate → 3-phospho-D-glycerate + glucose-1,6-bisphosphate  (system)
   Genes: PGM2L1

27. HMR_5399, EC 2.4.1.25
   glycogenin G4G4 → glycogenin G7G1  (system)
   Genes: AGL

28. HMR_5400, EC 3.2.1.33
   glycogenin G7G1 + H2O → glucose + glycogenin G7  (system)
   Genes: AGL

29. HMR_5401, EC 2.4.1.1
   glycogenin G7 + 7 Pi → 7 glucose-1-phosphate + glycogenin  (system)
   Genes: PYGM or PYGL or PYGB